A KEGG organism pathway
Organism: Phalaenopsis equestris (Eukaryotes > Plants > Monocots > Orchid family)
Derived from the reference map by orthology, which does not show that the pathway is active here.

Reaction sequence 1
Step 1: Sulfate => Adenylyl sulfate. ATP + Sulfate <=> Diphosphate + Adenylyl sulfate (R00529, EC 2.7.7.4). Catalysed by 3'-phosphoadenosine 5'-phosphosulfate synthase: 110019011, 110028556, 110031603.
Step 2: Adenylyl sulfate => Sulfite. AMP + Sulfite + Glutathione disulfide <=> Adenylyl sulfate + 2 Glutathione (R05717, EC 1.8.4.9). Catalysed by adenylyl-sulfate reductase (glutathione): 110030804.
Step 3: Sulfite => Hydrogen sulfide. Hydrogen sulfide + 6 Oxidized ferredoxin + 3 H2O <=> Sulfite + 6 Reduced ferredoxin + 6 H+ (R00859, EC 1.8.7.1). Catalysed by sulfite reductase (ferredoxin): 110020718.

Further reactions
* Adenylyl sulfate => 3'-Phosphoadenylyl sulfate. ATP + Adenylyl sulfate <=> ADP + 3'-Phosphoadenylyl sulfate (R00509, EC 2.7.1.25). Catalysed by adenylylsulfate kinase: 110020813, 110021389, 110031368; 3'-phosphoadenosine 5'-phosphosulfate synthase: 110019011, 110028556, 110031603.
* Hydrogen sulfide => L-Cysteine. O-Acetyl-L-serine + Hydrogen sulfide <=> L-Cysteine + Acetate (R00897, EC 2.5.1.47). Catalysed by cysteine synthase: 110029676, 110030706, 110031987, 110033761; L-3-cyanoalanine synthase/ cysteine synthase: 110025102.

This pathway is Sulfur cycle - Phalaenopsis equestris.
KEGG pathway peq01320
Class: Pathway map

Sulfur is one of the six most common chemical elements CHNOPS that constitute living organisms. This map shows a biogeochemical cycle of sulfur compounds and how different microorganisms are responsible for chemical transformations under different environments including atmospheric, hydrospheric and lithospheric environments. Details of chemical reactions and responsible enzymes are shown in map00920 for Sulfur metabolism. Here chemical transformations are represented by KEGG modules, including sulfur reduction from elemental sulfur to hydrogen sulfide by sulfur-reducing bacteria and archaea, sulfide oxidation from hydrogen sulfide to elemental sulfur by sulfur-oxidizing phototrophs, sulfur oxidataion from thiosulfate to sulfate by sulfur-oxidizing chemotrophs, dissimilatory sulfate reduction by sulfate-reducing bacteria and archaea, and assimilatory sulfate reduction by both prokaryotes and eukaryotes excluding animals.

Modules complete in this genome
* Cysteine biosynthesis, serine => cysteine (M00021)
* Assimilatory sulfate reduction, plants, sulfate => H2S (M00987)
